One subsystem of AGORA2 Mycobacterium abscessus 4S 0726 RB, a genome-scale metabolic model of Mycobacterium abscessus 4S 0726 RB, version 2.01: 4 reactions and 2 genes.
Reactions are grouped by the subsystem they have in other AGORA2 strains.

- 1D-myo-inositol 1-phosphate(2-) <-> D-Glucose 6-phosphate in the cytoplasm. Myo-inositol-1-phosphate isomerase (EC 5.5.1.4), encoded by HK00_RS02850. MetaNetX MNXR69445.
- H2O + 1D-myo-inositol 1-phosphate(2-) -> myo-inositol + phosphate in the cytoplasm. Myo-Inositol 1-Phosphatase (EC 3.1.3.25), encoded by HK00_RS12185. Rhea 27673; KEGG R01185; MetaNetX MNXR101570.
- H2O + 1D-myo-inositol 3-phosphate(2-) -> myo-inositol + phosphate in the cytoplasm. Myo-Inositol 3-Phosphatase (EC 3.1.3.25), encoded by HK00_RS12185. Rhea 30742; KEGG R01187; MetaNetX MNXR101574.
- H2O + 1D-myo-inositol 4-phosphate(2-) -> myo-inositol + phosphate in the cytoplasm. Myo-Inositol 4-Phosphatase (EC 3.1.3.25), encoded by HK00_RS12185. Rhea 30738; KEGG R01186; MetaNetX MNXR101579.

Genes: HK00_RS02850, HK00_RS12185

Subsystem: Inositol phosphate metabolism